Clostridium_difficile_630_SEED_model (csbl/Jenior_CdifficileGENRE_2021): Limonene and pinene degradation
Organism: Clostridioides difficile 630
3 reactions and 2 genes.
The model file names no subsystems; reactions are grouped by the subsystem or pathway that their identifiers have in BiGG, VMH, KEGG or MetaCyc, so a group may be only a fragment of its pathway.

- H2O + NAD + trans-2-Methyl-5-isopropylhexa-2,5-dienal <=> NADH + 2 H+ + trans-2-Methyl-5-isopropylhexa-2,5-dienoic acid in the cytosol_0. trans-2-Methyl-5-isopropylhexa-2,5-dienal dehydrogenase (EC 1.2.1.-), encoded by fig|272563.8.peg.3377.
- H2O + NAD + cis-2-Methyl-5-isopropylhexa-2,5-dienal <=> NADH + 2 H+ + cis-2-Methyl-5-isopropylhexa-2,5-dienoic acid in the cytosol_0. cis-2-Methyl-5-isopropylhexa-2,5-dienal dehydrogenase (EC 1.2.1.-), encoded by fig|272563.8.peg.3377.
- H2O + 4-Isopropenyl-2-oxy-cyclohexanecarboxyl-CoA <=> H+ + 3-Isopropenylpimelyl-CoA in the cytosol_0. rxn04238 (EC 3.7.1.-), encoded by fig|272563.8.peg.3588.